AGORA2 Staphylococcus aureus subsp aureus 21172: Pyrimidine catabolism
Organism: Staphylococcus aureus subsp aureus 21172
10 reactions and 4 genes.

1. DCMP Deaminase (DCMPDA), EC 3.5.4.12
   dCMP + H2O + H+ <-> dUMP + Ammonium  (cytosol)
   Genes: SA21172_RS07475

2. 5-Nucleotidase (dUMP) (NTD1), EC 3.1.3.5, 3.1.3.89
   dUMP + H2O -> Deoxyuridine + phosphate  (cytosol)
   Genes: SA21172_RS11290

3. 5-Nucleotidase (UMP) (NTD2), EC 3.1.3.5
   H2O + UMP -> phosphate + Uridine  (cytosol)
   Genes: SA21172_RS11290

4. Pyrimidine-Nucleoside Phosphorylase (Uracil) (PYNP2r), EC 2.4.2.2, 2.4.2.3
   phosphate + Uridine <-> alpha-D-Ribose 1-phosphate + uracil  (cytosol)
   Genes: SA21172_RS09270

5. pyrimidine nucleoside phosphorylase cytosine (PYNP1r), EC 2.4.2.2
   cytosine + alpha-D-Ribose 1-phosphate <-> Cytidine + phosphate  (cytosol)
   Genes: SA21172_RS09270

6. Cytidine Deaminase (CYTD), EC 3.5.4.5
   Cytidine + H2O + H+ -> Ammonium + Uridine  (cytosol)
   Genes: SA21172_RS07375

7. 5-Nucleotidase (dCMP) (NTD3), EC 3.1.3.5, 3.1.3.89
   dCMP + H2O -> Deoxycytidine + phosphate  (cytosol)
   Genes: SA21172_RS11290

8. Deoxycytidine Deaminase (DCYTD), EC 3.5.4.5
   Deoxycytidine + H2O + H+ -> Deoxyuridine + Ammonium  (cytosol)
   Genes: SA21172_RS07375

9. 5-Nucleotidase (CMP) (NTD4), EC 3.1.3.5, 3.1.3.91
   CMP + H2O -> Cytidine + phosphate  (cytosol)
   Genes: SA21172_RS11290

10. 5-Nucleotidase (dTMP) (NTD5), EC 3.1.3.35, 3.1.3.5, 3.1.3.89
   dTMP + H2O -> phosphate + Thymidine  (cytosol)
   Genes: SA21172_RS11290

Genes: SA21172_RS07375, SA21172_RS07475, SA21172_RS11290, SA21172_RS09270